One subsystem of AGORA2 Treponema vincentii ATCC 35580, a genome-scale metabolic model of Treponema vincentii ATCC 35580, version 2.01: 4 reactions and 7 genes.

1. Acetoacetyl Coenzyme A:Acetate Coa-Transferase, EC 6.2.1.16
   Acetoacetate + ATP + CoA -> Acetoacetyl-CoA + AMP + Diphosphate  (cytosol)
   Genes: unknown gene and (TREVI0001_RS09370 or TREVI0001_RS04050 or TREVI0001_RS07920 or TREVI0001_RS00265)

2. 2-Oxobutanoate formate lyase, EC 2.3.1.54
   2-Oxobutanoate + CoA -> Formate + Propanoyl-CoA  (cytosol)
   Genes: TREVI0001_RS05420

3. Phosphate acetyltransferase, EC 2.3.1.8
   phosphate + Propanoyl-CoA -> CoA + Propanoyl phosphate  (cytosol)
   Genes: TREVI0001_RS01295

4. Propionate kinase, EC 2.7.2.1
   ADP + Propanoyl phosphate <-> ATP + Propionate  (cytosol)
   Genes: TREVI0001_RS07390

Subsystem: Propanoate metabolism